# Cardiolipin Biosynthesis CL(16:1(9Z)/22:5(4Z,7Z,10Z,13Z,16Z)/20:4(5Z,8Z,11Z,14Z)/20:2(11Z,14Z)) (SMP0211467)

Organism: Homo sapiens
Category: Metabolite Pathway / Metabolic

## Summary
Cardiolipin (CL) is an important component of the inner mitochondrial membrane where it constitutes about 20% of the total lipid composition. It is essential for the optimal function of numerous enzymes that are involved in mitochondrial energy metabolism (Wikipedia). Cardiolipin biosynthesis occurs mainly in the mitochondria, but there also exists an alternative synthesis route for CDP-diacylglycerol that takes place in the endoplasmic reticulum. This second route may supplement this pathway. All membrane-localized enzymes are coloured dark green in the image. First, dihydroxyacetone phosphate (or glycerone phosphate) from glycolysis is used by the cytosolic enzyme glycerol-3-phosphate dehydrogenase [NAD(+)] to synthesize sn-glycerol 3-phosphate. Second, the mitochondrial outer membrane enzyme glycerol-3-phosphate acyltransferase esterifies an acyl-group to the sn-1 position of sn-glycerol 3-phosphate to form 1-acyl-sn-glycerol 3-phosphate (lysophosphatidic acid or LPA). Third, the enzyme 1-acyl-sn-glycerol-3-phosphate acyltransferase converts LPA into phosphatidic acid (PA or 1,2-diacyl-sn-glycerol 3-phosphate) by esterifying an acyl-group to the sn-2 position of the glycerol backbone. PA is then transferred to the inner mitochondrial membrane to continue cardiolipin synthesis. Fourth, magnesium-dependent phosphatidate cytidylyltransferase catalyzes the conversion of PA into CDP-diacylglycerol. Fifth, CDP-diacylglycerol--glycerol-3-phosphate 3-phosphatidyltransferase synthesizes phosphatidylglycerophosphate (PGP). Sixth, phosphatidylglycerophosphatase and protein-tyrosine phosphatase dephosphorylates PGP to form phosphatidylglycerol (PG). Last, cardiolipin synthase catalyzes the synthesis of cardiolipin by transferring a phosphatidyl group from a second CDP-diacylglycerol to PG. It requires a divalent metal cation cofactor.

## Reactions among these elements
1. Dihydroxyacetone phosphate + NADH => Glycerol 3-phosphate + NAD; catalysed by Glycerol-3-phosphate dehydrogenase [NAD(+)], cytoplasmic (GPD1)
2. LysoPA(16:1(9Z)/0:0) + Osbondoyl-CoA => PA(16:1(9Z)/22:5(4Z,7Z,10Z,13Z,16Z)) + Coenzyme A; catalysed by 1-Acyl-sn-glycerol-3-phosphate acyltransferase epsilon (AGPAT5)
3. Cytidine triphosphate + PA(16:1(9Z)/22:5(4Z,7Z,10Z,13Z,16Z)) => Pyrophosphate + CDP-DG(16:1(9Z)/22:5(4Z,7Z,10Z,13Z,16Z)); catalysed by Phosphatidate cytidylyltransferase 2 (CDS2)
4. CDP-DG(16:1(9Z)/22:5(4Z,7Z,10Z,13Z,16Z)) + Glycerol 3-phosphate => PGP(16:1(9Z)/22:5(4Z,7Z,10Z,13Z,16Z)) + Cytidine monophosphate; catalysed by CDP-diacylglycerol--glycerol-3-phosphate 3-phosphatidyltransferase, mitochondrial (PGS1)

## Proteins
Glycerol-3-phosphate dehydrogenase [NAD(+)], cytoplasmic (GPD1, P21695); 1-Acyl-sn-glycerol-3-phosphate acyltransferase epsilon (AGPAT5, Q9NUQ2); Phosphatidate cytidylyltransferase 2 (CDS2, O95674); CDP-diacylglycerol--glycerol-3-phosphate 3-phosphatidyltransferase, mitochondrial (PGS1, Q32NB8); Phosphatidylglycerophosphatase and protein-tyrosine phosphatase 1 (PTPMT1, Q8WUK0); Cardiolipin synthase (CRLS1, Q9UJA2); Glycerol-3-phosphate acyltransferase

## Genes in the diagram
GPAM

## Metabolites
CDP-DG(16:1(9Z)/22:5(4Z,7Z,10Z,13Z,16Z)); CDP-DG(20:4(5Z,8Z,11Z,14Z)/20:2(11Z,14Z)); Coenzyme A; Cytidine monophosphate; Cytidine triphosphate; Dihydroxyacetone phosphate; Glycerol 3-phosphate; Hydrogen Ion; LysoPA(16:1(9Z)/0:0); NAD; NADH; Osbondoyl-CoA; PA(16:1(9Z)/22:5(4Z,7Z,10Z,13Z,16Z)); PG(16:0/16:0); PGP(16:1(9Z)/22:5(4Z,7Z,10Z,13Z,16Z)); Phosphate; Pyrophosphate; Water

## References
PMID 16678169, PMID 21173190, PMID 22409430, PMID 16460752, PMID 24549054, PMID 7772607, PMID 14702039, PMID 17974005